Cardiolipin Biosynthesis CL(22:6(4Z,7Z,10Z,13Z,16Z,19Z)/18:1(9Z)/20:4(5Z,8Z,11Z,14Z)/18:4(6Z,9Z,12Z,15Z)) (SMP0323315)

Organism: Mus musculus
Category: Metabolite Pathway / Metabolic

Reactions among these elements:
1. Dihydroxyacetone phosphate + NADH => Glycerol 3-phosphate + NAD; catalysed by Glycerol-3-phosphate dehydrogenase [NAD(+)], cytoplasmic (Gpd1)
2. Docosahexaenoyl-CoA + Glycerol 3-phosphate => Coenzyme A + LysoPA(22:6(4Z,7Z,10Z,13Z,16Z,19Z)/0:0); catalysed by Glycerol-3-phosphate acyltransferase (Gpam)
3. LysoPA(22:6(4Z,7Z,10Z,13Z,16Z,19Z)/0:0) + Oleoyl-CoA => PA(22:6(4Z,7Z,10Z,13Z,16Z,19Z)/18:1(9Z)) + Coenzyme A; catalysed by 1-Acyl-sn-glycerol-3-phosphate acyltransferase epsilon (Agpat5)
4. Cytidine triphosphate + PA(22:6(4Z,7Z,10Z,13Z,16Z,19Z)/18:1(9Z)) => Pyrophosphate + CDP-DG(22:6(4Z,7Z,10Z,13Z,16Z,19Z)/18:1(9Z)); catalysed by Phosphatidate cytidylyltransferase 2 (Cds2)
5. CDP-DG(22:6(4Z,7Z,10Z,13Z,16Z,19Z)/18:1(9Z)) + Glycerol 3-phosphate => PGP(22:6(4Z,7Z,10Z,13Z,16Z,19Z)/18:1(9Z)) + Cytidine monophosphate; catalysed by CDP-diacylglycerol--glycerol-3-phosphate 3-phosphatidyltransferase, mitochondrial (Pgs1)

Proteins:
Glycerol-3-phosphate dehydrogenase [NAD(+)], cytoplasmic (Gpd1, P13707); Glycerol-3-phosphate dehydrogenase [NAD(+)], cytoplasmic (Gpd1, Q5DTS5); 1-Acyl-sn-glycerol-3-phosphate acyltransferase epsilon (Agpat5, Q9D1E8); 1-acyl-sn-glycerol-3-phosphate acyltransferase epsilon (Agpat5, Q8CGN6); Phosphatidate cytidylyltransferase 2 (Cds2, Q99L43); Phosphatidate cytidylyltransferase 2 (Cds2, Q6NSU1); CDP-diacylglycerol--glycerol-3-phosphate 3-phosphatidyltransferase, mitochondrial (Pgs1, Q8BHF7); CDP-diacylglycerol--glycerol-3-phosphate 3-phosphatidyltransferase, mitochondrial (Pgs1, Q8R4R7); Phosphatidylglycerophosphatase and protein-tyrosine phosphatase 1 (Ptpmt1, Q66GT5); Phosphatidylglycerophosphatase and protein-tyrosine phosphatase 1 (Ptpmt1, Q9D622); Glycerol-3-phosphate acyltransferase; Cardiolipin synthase

Genes in the diagram:
Gpam, Crls1

Metabolites:
CDP-DG(22:6(4Z,7Z,10Z,13Z,16Z,19Z)/18:1(9Z)); Coenzyme A; Cytidine monophosphate; Cytidine triphosphate; Dihydroxyacetone phosphate; Docosahexaenoyl-CoA; Glycerol 3-phosphate; Hydrogen Ion; LysoPA(22:6(4Z,7Z,10Z,13Z,16Z,19Z)/0:0); NAD; NADH; Oleoyl-CoA; PA(22:6(4Z,7Z,10Z,13Z,16Z,19Z)/18:1(9Z)); PG(16:0/16:0); PGP(22:6(4Z,7Z,10Z,13Z,16Z,19Z)/18:1(9Z)); Phosphate; Pyrophosphate; Water

Summary:
Cardiolipin (CL) is an important component of the inner mitochondrial membrane where it constitutes about 20% of the total lipid composition. It is essential for the optimal function of numerous enzymes that are involved in mitochondrial energy metabolism (Wikipedia). Cardiolipin biosynthesis occurs mainly in the mitochondria, but there also exists an alternative synthesis route for CDP-diacylglycerol that takes place in the endoplasmic reticulum. This second route may supplement this pathway. All membrane-localized enzymes are coloured dark green in the image. First, dihydroxyacetone phosphate (or glycerone phosphate) from glycolysis is used by the cytosolic enzyme glycerol-3-phosphate dehydrogenase [NAD(+)] to synthesize sn-glycerol 3-phosphate. Second, the mitochondrial outer membrane enzyme glycerol-3-phosphate acyltransferase esterifies an acyl-group to the sn-1 position of sn-glycerol 3-phosphate to form 1-acyl-sn-glycerol 3-phosphate (lysophosphatidic acid or LPA). Third, the enzyme 1-acyl-sn-glycerol-3-phosphate acyltransferase converts LPA into phosphatidic acid (PA or 1,2-diacyl-sn-glycerol 3-phosphate) by esterifying an acyl-group to the sn-2 position of the glycerol backbone. PA is then transferred to the inner mitochondrial membrane to continue cardiolipin synthesis. Fourth, magnesium-dependent phosphatidate cytidylyltransferase catalyzes the conversion of PA into CDP-diacylglycerol. Fifth, CDP-diacylglycerol--glycerol-3-phosphate 3-phosphatidyltransferase synthesizes phosphatidylglycerophosphate (PGP). Sixth, phosphatidylglycerophosphatase and protein-tyrosine phosphatase dephosphorylates PGP to form phosphatidylglycerol (PG). Last, cardiolipin synthase catalyzes the synthesis of cardiolipin by transferring a phosphatidyl group from a second CDP-diacylglycerol to PG. It requires a divalent metal cation cofactor.

References:
PMID 3027100, PMID 3755721, PMID 3015943, PMID 1721057, PMID 16682971, PMID 16141072